Pathway: Nitrotoluene degradation - Francisella tularensis subsp. tularensis TIGB03
KEGG pathway ftg00633
Organism: Francisella tularensis subsp. tularensis TIGB03 (Prokaryotes > Bacteria > other Gammaproteobacteria > Francisella)
The steps and any description are KEGG's general ones. This genome's genes are matched to them by orthology.
Class: Metabolism > Xenobiotics biodegradation and metabolism

Reactions
Trinitrotoluene => 4-Hydroxylamino-2,6-dinitrotoluene. Trinitrotoluene + 2 NADPH + 2 H+ <=> 4-Hydroxylamino-2,6-dinitrotoluene + 2 NADP+ + H2O (R08014, EC 1.-.-.-). Catalysed by nitroreductase / dihydropteridine reductase: nfnB1 (FTU_0284), nfnB2 (FTU_0367).
Trinitrotoluene => 4-Hydroxylamino-2,6-dinitrotoluene. Trinitrotoluene + 2 NADH + 2 H+ <=> 4-Hydroxylamino-2,6-dinitrotoluene + 2 NAD+ + H2O (R08017, EC 1.-.-.-). Catalysed by nitroreductase / dihydropteridine reductase: nfnB1, nfnB2.
Trinitrotoluene => 2-Hydroxylamino-4,6-dinitrotoluene. Trinitrotoluene + 2 NADH + 2 H+ <=> 2-Hydroxylamino-4,6-dinitrotoluene + 2 NAD+ + H2O (R08042, EC 1.-.-.-). Catalysed by nitroreductase / dihydropteridine reductase: nfnB1, nfnB2.
